# Cardiolipin Biosynthesis CL(14:0(3-OH)/10:0/14:0(3-OH)/10:0) (SMP0670848)

Organism: Escherichia coli (strain B / BL21-DE3)
Category: Metabolite Pathway / Metabolic
Propagated by homology from SMP0631236

## Summary
Phospholipids are membrane components in E. coli. The major phospholipids of E. coli are phosphatidylethanolamine, phosphatidylglycerol, and cardiolipin. All phospholipids contain sn-glycerol-3-phosphate esterified with fatty acids at the sn-1 and sn-2 positions. The reaction starts from a glycerone phosphate (dihydroxyacetone phosphate) produced in glycolysis. The glycerone phosphate is transformed into an sn-glycerol 3-phosphate (glycerol 3 phosphate) by NADPH-driven glycerol-3-phosphate dehydrogenase. sn-Glycerol 3-phosphate is transformed to a 1-acyl-sn-glycerol 3-phosphate (lysophosphatidic acid). This can be achieved by an sn-glycerol-3-phosphate acyltransferase that interacts either with a long-chain acyl-CoA or with an acyl-[acp]. The 1-acyl-sn-glycerol 3-phosphate is transformed into a 1,2-diacyl-sn-glycerol 3-phosphate (phosphatidic acid) through a 1-acylglycerol-3-phosphate O-acyltransferase. This compound is then converted into a CPD-diacylglycerol through a CTP phosphatidate cytididyltransferase. CPD-diacylglycerol can be transformed either into an L-1-phosphatidylserine or an L-1-phosphatidylglycerol-phosphate through a phosphatidylserine synthase or a phosphatidylglycerophosphate synthase, respectively. The L-1-phosphatidylserine transforms into L-1-phosphatidylethanolamine through a phosphatidylserine decarboxylase. On the other hand, L-1-phosphatidylglycerol-phosphate gets transformed into an L-1-phosphatidyl-glycerol through a phosphatidylglycerophosphatase. These 2 products combine to produce a cardiolipin and an ethanolamine. The L-1 phosphatidyl-glycerol can also interact with cardiolipin synthase resulting in a glycerol and a cardiolipin.